Pathway: Galactose metabolism - Escherichia coli BL21-Gold(DE3)pLysS AG
KEGG pathway ebd00052
Organism: Escherichia coli BL21-Gold(DE3)pLysS AG (Prokaryotes > Bacteria > Enterobacteria > Escherichia)
Projected from a reference pathway through KEGG orthologs, so not all of it need apply to this organism.
Class: Metabolism > Carbohydrate metabolism

[Galactonate degradation, De Ley-Doudoroff pathway, galactonate => glycerate-3P (module M00552, complete in this genome)]
1) D-Galactonate => 2-Dehydro-3-deoxy-D-galactonate. D-Galactonate <=> 2-Dehydro-3-deoxy-D-galactonate + H2O (R03033, EC 4.2.1.6). Catalysed by galactonate dehydratase: ECBD_0011.
2) 2-Dehydro-3-deoxy-D-galactonate => 2-Dehydro-3-deoxy-6-phospho-D-galactonate. ATP + 2-Dehydro-3-deoxy-D-galactonate <=> ADP + 2-Dehydro-3-deoxy-6-phospho-D-galactonate (R03387, EC 2.7.1.58). Catalysed by 2-dehydro-3-deoxygalactonokinase: ECBD_0009, ECBD_4193.
3) 2-Dehydro-3-deoxy-6-phospho-D-galactonate => D-Glyceraldehyde 3-phosphate. 2-Dehydro-3-deoxy-6-phospho-D-galactonate <=> Pyruvate + D-Glyceraldehyde 3-phosphate (R01064, EC 4.1.2.21). Catalysed by 2-dehydro-3-deoxyphosphogalactonate aldolase: ECBD_0010, ECBD_4194.
4) D-Glyceraldehyde 3-phosphate => 3-Phospho-D-glyceroyl phosphate. D-Glyceraldehyde 3-phosphate + Orthophosphate + NAD+ <=> 3-Phospho-D-glyceroyl phosphate + NADH + H+ (R01061, EC 1.2.1.12). Catalysed by glyceraldehyde 3-phosphate dehydrogenase (phosphorylating): ECBD_1865, ECBD_2224.
5) 3-Phospho-D-glyceroyl phosphate => 3-Phospho-D-glycerate. ATP + 3-Phospho-D-glycerate <=> ADP + 3-Phospho-D-glyceroyl phosphate (R01512, EC 2.7.2.3). Catalysed by phosphoglycerate kinase: ECBD_0812.

[Further reactions]
D-Galactose <=> alpha-D-Galactose (R10619, EC 5.1.3.3). Catalysed by aldose 1-epimerase: ECBD_4148.
D-Tagatose 6-phosphate <=> D-Tagatose 1,6-bisphosphate. D-Tagatose 6-phosphate + ATP <=> D-Tagatose 1,6-bisphosphate + ADP (R03236, EC 2.7.1.11). Catalysed by 6-phosphofructokinase 1: ECBD_4108; 6-phosphofructokinase 2: ECBD_1922.
D-Tagatose 1,6-bisphosphate <=> Glycerone phosphate + D-Glyceraldehyde 3-phosphate (R01069, EC 4.1.2.40). Catalysed by tagatose 1,6-diphosphate aldolase GatY/KbaY: ECBD_0603, ECBD_1561; D-tagatose-1,6-bisphosphate aldolase subunit GatZ/KbaZ: ECBD_0610, ECBD_1562.
D-Tagatose 6-phosphate <=> D-Tagatose 1,6-bisphosphate. CTP + D-Tagatose 6-phosphate <=> CDP + D-Tagatose 1,6-bisphosphate (R03237, EC 2.7.1.11). Catalysed by 6-phosphofructokinase 1: ECBD_4108; 6-phosphofructokinase 2: ECBD_1922.
D-Tagatose 6-phosphate <=> D-Tagatose 1,6-bisphosphate. UTP + D-Tagatose 6-phosphate <=> UDP + D-Tagatose 1,6-bisphosphate (R03238, EC 2.7.1.11). Catalysed by 6-phosphofructokinase 1: ECBD_4108; 6-phosphofructokinase 2: ECBD_1922.
D-Tagatose 6-phosphate <=> D-Tagatose 1,6-bisphosphate. ITP + D-Tagatose 6-phosphate <=> IDP + D-Tagatose 1,6-bisphosphate (R03239, EC 2.7.1.11). Catalysed by 6-phosphofructokinase 1: ECBD_4108; 6-phosphofructokinase 2: ECBD_1922.
Galactitol => Galactitol 1-phosphate. Galactitol + Protein N(pi)-phospho-L-histidine <=> Galactitol 1-phosphate + Protein histidine (R05570, EC 2.7.1.200). Catalysed by galactitol PTS system EIIA component: ECBD_1563, ECBD_3737; galactitol PTS system EIIB component: ECBD_1564, ECBD_3734; galactitol PTS system EIIC component: ECBD_1565, ECBD_3735.
Galactitol 1-phosphate => D-Tagatose 6-phosphate. Galactitol 1-phosphate + NAD+ <=> D-Tagatose 6-phosphate + NADH + H+ (R05571, EC 1.1.1.251). Catalysed by galactitol-1-phosphate 5-dehydrogenase: ECBD_1566.
D-Galactose <=> D-Tagatose (R13545, EC 5.3.1.4). Catalysed by L-arabinose isomerase: ECBD_3555.
Lactose => alpha-D-Glucose + D-Galactose. Lactose + H2O <=> alpha-D-Glucose + D-Galactose (R01678, EC 3.2.1.23). Catalysed by beta-galactosidase: ECBD_3313; evolved beta-galactosidase subunit alpha: ECBD_0666; evolved beta-galactosidase subunit beta: ECBD_0665.
alpha-D-Glucose <=> alpha-D-Glucose 6-phosphate. ATP + alpha-D-Glucose <=> ADP + alpha-D-Glucose 6-phosphate (R01786, EC 2.7.1.2). Catalysed by glucokinase: ECBD_1284.
Galactan => D-Galactose. Galactan + H2O <=> D-Galactose + Galactan (R01105, EC 3.2.1.23). Catalysed by beta-galactosidase: ECBD_3313.
alpha-D-Galactosyl-(1->3)-1D-myo-inositol <=> D-Galactose + myo-Inositol. alpha-D-Galactosyl-(1->3)-1D-myo-inositol + H2O <=> myo-Inositol + D-Galactose (R01194, EC 3.2.1.22). Catalysed by alpha-galactosidase: ECBD_3912.
Raffinose => Sucrose. Raffinose + H2O <=> D-Galactose + Sucrose (R01103, EC 3.2.1.22). Catalysed by alpha-galactosidase: ECBD_3912.
Sucrose => D-Glucose + D-Fructose. Sucrose + H2O <=> D-Fructose + D-Glucose (R00801, EC 3.2.1.20). Catalysed by alpha-glucosidase: ECBD_0061, ECBD_3258.
Melibiose => D-Galactose + D-Glucose. Melibiose + H2O <=> D-Galactose + D-Glucose (R01101, EC 3.2.1.22). Catalysed by alpha-galactosidase: ECBD_3912.
Stachyose => D-Galactose + Raffinose. Stachyose + H2O <=> Raffinose + D-Galactose (R03634, EC 3.2.1.22). Catalysed by alpha-galactosidase: ECBD_3912.
D-Gal alpha 1->6D-Gal alpha 1->6D-Glucose => Melibiose + D-Galactose. D-Gal alpha 1->6D-Gal alpha 1->6D-Glucose + H2O <=> D-Galactose + Melibiose (R05549, EC 3.2.1.22). Catalysed by alpha-galactosidase: ECBD_3912.
D-Glucose 1-phosphate <=> UDP-glucose. UTP + D-Glucose 1-phosphate <=> Diphosphate + UDP-glucose (R00289, EC 2.7.7.9). Catalysed by UTP--glucose-1-phosphate uridylyltransferase: ECBD_1613, ECBD_2386.
D-Glucose 1-phosphate <=> alpha-D-Glucose 6-phosphate (R00959, EC 5.4.2.2). Catalysed by phosphoglucomutase: ECBD_2973.
3-beta-D-Galactosyl-sn-glycerol <=> Glycerol + D-Galactose. 3-beta-D-Galactosyl-sn-glycerol + H2O <=> D-Galactose + Glycerol (R01104, EC 3.2.1.22). Catalysed by alpha-galactosidase: ECBD_3912.
Epimelibiose <=> D-Mannose + D-Galactose. Epimelibiose + H2O <=> D-Mannose + D-Galactose (R01329, EC 3.2.1.22). Catalysed by alpha-galactosidase: ECBD_3912.
Melibiitol <=> D-Sorbitol + D-Galactose. Melibiitol + H2O <=> D-Sorbitol + D-Galactose (R02926, EC 3.2.1.22). Catalysed by alpha-galactosidase: ECBD_3912.
N-Acetyl-D-galactosamine => N-Acetyl-D-galactosamine 6-phosphate. N-Acetyl-D-galactosamine + Protein N(pi)-phospho-L-histidine <=> N-Acetyl-D-galactosamine 6-phosphate + Protein histidine (R08366, EC 2.7.1.-). Catalysed by N-acetylgalactosamine PTS system EIIA component: ECBD_0606; N-acetylgalactosamine PTS system EIIB component: ECBD_0609; N-acetylgalactosamine PTS system EIIC component: ECBD_0608; N-acetylgalactosamine PTS system EIID component: ECBD_0607.
N-Acetyl-D-galactosamine 6-phosphate => D-Galactosamine 6-phosphate. N-Acetyl-D-galactosamine 6-phosphate + H2O <=> D-Galactosamine 6-phosphate + Acetate (R05168, EC 3.5.1.-). Catalysed by N-acetylgalactosamine-6-phosphate deacetylase: ECBD_0605.
D-Galactosamine 6-phosphate => D-Tagatose 6-phosphate. D-Galactosamine 6-phosphate + H2O <=> D-Tagatose 6-phosphate + Ammonia (R08365, EC 3.5.99.-). Catalysed by D-galactosamine 6-phosphate deaminase/isomerase: ECBD_0604.
D-Galactosamine => D-Galactosamine 6-phosphate. D-Galactosamine + Protein N(pi)-phospho-L-histidine <=> D-Galactosamine 6-phosphate + Protein histidine (R08367, EC 2.7.1.-). Catalysed by N-acetylgalactosamine PTS system EIIA component: ECBD_0606; galactosamine PTS system EIIB component: ECBD_0602; galactosamine PTS system EIIC component: ECBD_0601; galactosamine PTS system EIID component: ECBD_0600.

[Compounds on the reference map, across all species]
UDP-glucose; D-Glucose; UDP-alpha-D-galactose; D-Fructose 6-phosphate; Sucrose; D-Fructose; D-Glucose 1-phosphate; Glycerone phosphate; Glycerol; D-Glyceraldehyde 3-phosphate; D-Galactose; myo-Inositol; D-Mannose; Lactose; alpha-D-Glucose; alpha-D-Galactose 1-phosphate; Raffinose; D-Glyceraldehyde; alpha-D-Glucose 6-phosphate; D-Sorbitol; D-Tagatose; D-Galactonate; alpha-D-Galactose; D-Tagatose 6-phosphate; D-Galactose 6-phosphate; N-Acetyl-D-galactosamine; 2-Dehydro-3-deoxy-D-galactonate; alpha-D-Galactosyl-(1->3)-1D-myo-inositol; 2-Dehydro-3-deoxy-6-phospho-D-galactonate; Stachyose; Galactitol; D-Galactosamine; D-Galactono-1,5-lactone; D-Galactono-1,4-lactone; UDP-alpha-D-galactofuranose; D-Tagatose 1,6-bisphosphate; Lactose 6'-phosphate; Melibiitol; Epimelibiose; 3-beta-D-Galactosyl-sn-glycerol; Melibiose; D-Gal alpha 1->6D-Gal alpha 1->6D-Glucose; Galactan; Galactitol 1-phosphate; N-Acetyl-D-galactosamine 6-phosphate; D-Galactosamine 6-phosphate

[Modules complete in this genome]
Galactonate degradation, De Ley-Doudoroff pathway, galactonate => glycerate-3P (M00552)

[Related pathways]
Glycolysis / Gluconeogenesis; Pentose phosphate pathway; Pentose and glucuronate interconversions; Fructose and mannose metabolism; Amino sugar and nucleotide sugar metabolism
